Phenylalanine metabolism - Bacillus thuringiensis YWC2-8
KEGG pathway bthy00360
Organism: Bacillus thuringiensis YWC2-8 (Prokaryotes > Bacteria > Bacilli > Bacillus)
Derived from the reference map by orthology, which does not show that the pathway is active here.
Only part of this genome's gene assignments is listed here.
Class: Metabolism > Amino acid metabolism

Reactions
- Phenylpyruvate <=> L-Phenylalanine. L-Phenylalanine + 2-Oxoglutarate <=> Phenylpyruvate + L-Glutamate (R00694, EC 2.6.1.1, 2.6.1.9). Catalysed by aspartate aminotransferase: AQ980_22060; histidinol-phosphate aminotransferase: AQ980_15995, AQ980_22210.
- D-Phenylalanine <=> Phenylpyruvate. D-Phenylalanine + 2-Oxoglutarate <=> Phenylpyruvate + D-Glutamate (R01582, EC 2.6.1.21). Catalysed by D-alanine transaminase: AQ980_03160, AQ980_18575.
- 2-Phenylacetamide => Phenylacetic acid. 2-Phenylacetamide + H2O <=> Phenylacetic acid + Ammonia (R02540, EC 3.5.1.4). Catalysed by amidase: AQ980_14195, AQ980_19815.
- Phenethylamine <=> Phenylacetaldehyde. Phenethylamine + Oxygen + H2O <=> Phenylacetaldehyde + Ammonia + Hydrogen peroxide (R02613, EC 1.4.3.4). Catalysed by monoamine oxidase: AQ980_20055, AQ980_20560.
- L-Phenylalanine => L-Tyrosine. Tetrahydrobiopterin + L-Phenylalanine + Oxygen <=> Dihydrobiopterin + L-Tyrosine + H2O (R01795, EC 1.14.16.1). Catalysed by phenylalanine-4-hydroxylase: AQ980_08030.
